One subsystem of AGORA2 Escherichia coli TW10246, a genome-scale metabolic model of Escherichia coli TW10246, version 2.01: 7 reactions and 10 genes.

reaction | equation | compartment | EC | gene rule | PMID
N-acetylglutamate synthase | Acetyl-CoA + L-glutamate → N-acetyl-L-glutamate(2-) + Coenzyme A + proton | cytosol | 2.3.1.1 | 1005517.3.4099_1.peg | -
Acetylornithine deacetylase, reversible | N(2)-acetyl-L-ornithine + Water ⇌ Acetate + Ornithine | cytosol | 3.5.1.14, 3.5.1.16 | 1005517.3.2078.peg or 1005517.3.2797_10.peg or 1005517.3.3933.peg or 1005517.3.4667.peg | -
ornithine carbamoyltransferase | Carbamoyl phosphate + Ornithine ⇌ L-citrulline + proton + hydrogenphosphate | cytosol | 2.1.3.3 | 1005517.3.335_21.peg | -
Ornithine Decarboxylase | proton + Ornithine → Carbon dioxide + Putrescine | cytosol | 4.1.1.17 | ECTW10246_RS05470 or ECTW10246_RS14120 | -
Spermidine Synthase | S-Adenosylmethioninamine + Putrescine → 5-Methylthioadenosine + proton + Spermidine | cytosol | 2.5.1.16 | ECTW10246_RS22055 | -
N-acetyl-g-glutamyl-phosphate reductase | 2-acetamido-5-oxopentanoate + Nicotinamide adenine dinucleotide phosphate + hydrogenphosphate ⇌ N-acetyl-L-gamma-glutamyl phosphate(3-) + proton + Nicotinamide adenine dinucleotide phosphate - reduced | cytosol | 1.2.1.38 | 1005517.3.5345.peg | -
L-Glutamate 5-Semialdehyde Dehydratase (Spontaneous) | L-Glutamate 5-semialdehyde → 1-Pyrroline-5-carboxylate + Water + proton | cytosol | - | - | -

Genes: 1005517.3.4099_1.peg, 1005517.3.2078.peg, 1005517.3.2797_10.peg, 1005517.3.3933.peg, 1005517.3.4667.peg, 1005517.3.5345.peg, 1005517.3.335_21.peg, ECTW10246_RS05470, ECTW10246_RS14120, ECTW10246_RS22055

Subsystem: Urea cycle